One subsystem of AGORA2 Acinetobacter radioresistens DSM 6976, a genome-scale metabolic model of Acinetobacter radioresistens DSM 6976, version 2.01: 8 reactions and 11 genes.

- D-ribulose 5-phosphate(2-) <-> D-Arabinose 5-phosphate in the cytosol. arabinose-5-phosphate isomerase (EC 5.3.1.13), encoded by F939_RS11605.
- D-Arabinonate <-> 2-Dehydro-3-deoxy-D-xylonate + H2O in the cytosol. D-Arabinonate hydro-lyase, encoded by WP_004883953.1.
- L-arabinose <-> L-Ribulose in the cytosol. L-arabinose isomerase (EC 5.3.1.4), encoded by F939_RS11180.
- D-ribose <-> D-ribulose in the cytosol. D ribose aldose ketose isomerase, encoded by F939_RS00485.
- gamma-D-Galactonolactone + H2O <-> D-Galactonate + H+ in the cytosol. D-Galactono-1,4-lactone hydroxyacylhydrolase, encoded by WP_005015797.1.
- L-Ribulose 5-phosphate <-> L-Xylulose 5-phosphate in the cytosol. L-ribulose-5-phosphate 3-epimerase (EC 5.1.3.22, 5.-.-.-), encoded by 981334.4.2101_38.peg.
- H2O + 2 NAD+ + UDPglucose <-> 3 H+ + 2 NADH + UDP-D-glucuronate in the cytosol. UDPglucoseNAD+ oxidoreductase (EC 1.1.1.22), encoded by F939_RS03680 or F939_RS03620 or DOM24_RS00320.
- aldehydo-D-xylose <-> D-xylulose in the cytosol. xylose isomerase (EC 5.3.1.5), encoded by WP_005023728.1 or F939_RS03615.

Genes: F939_RS11605, WP_004883953.1, F939_RS11180, F939_RS00485, WP_005015797.1, 981334.4.2101_38.peg, F939_RS03680, F939_RS03620, DOM24_RS00320, WP_005023728.1, F939_RS03615

Subsystem: Pentose and glucuronate interconversions